Terpenoid backbone biosynthesis in Klebsiella variicola (strain At-22)
Subsystem of Path2Models BMID000000141121, a genome-scale metabolic model of Klebsiella variicola (strain At-22). It holds 17 reactions and 24 genes.
The model assigns no subsystems; reactions are grouped by the KEGG pathway of their KEGG reaction, so a group may be only a fragment of its pathway. Arrows are two-way because the pipeline did not curate directions.

reaction | equation | compartment | EC | gene rule | PMID
MNXR341_i: Acetyl-CoA:acetyl-CoA C-acetyltransferase | CoA + acetoacetyl-CoA(4-) <-> 2 acetyl-CoA(4-) | intracellular | 2.3.1.16, 2.3.1.9 | Kvar_0802 or Kvar_2219 or Kvar_2870 | -
MNXR1819_i: 1-Deoxy-D-xylulose-5-phosphate pyruvate-lyase (carboxylating) | H(+) + pyruvate + D-glyceraldehyde 3-phosphate <-> CO(2) + 1-deoxy-D-xylulose 5-phosphate(2-) | intracellular | 2.2.1.7 | Kvar_4009 or MetaCyc_GHXG_4075_MONOMER | -
MNXR1818_i: 1-Deoxy-D-xylulose-5-phosphate isomeroreductase | H(+) + NADPH + 1-deoxy-D-xylulose 5-phosphate(2-) <-> 2-C-methyl-D-erythritol 4-phosphate(2-) + NADP(+) | intracellular | 1.1.1.267 | Kvar_4195 or MetaCyc_GHXG_4269_MONOMER | -
MNXR3483_i: CTP: 2-C-Methyl-D-erythritol 4-phosphate cytidylyltransferase | H(+) + diphosphate(3-) + 4-CDP-2-C-methyl-D-erythritol(2-) <-> H(+) + 2-C-methyl-D-erythritol 4-phosphate(2-) + CTP(3-) | intracellular | 2.7.7.60 | Kvar_0956 or MetaCyc_GHXG_972_MONOMER | -
MNXR57608_i: dimethyallyl diphosphate:NADP+ oxidoreductase | Dimethylallyl diphosphate + H2O + NADP(+) <-> H(+) + NADPH + 1-hydroxy-2-methyl-2-(E)-butenyl 4-diphosphate | intracellular | 1.17.1.2 | Kvar_4371 or MetaCyc_GHXG_4445_MONOMER | -
MNXR57061_i: (E)-4-hydroxy-3-methylbut-2-en-1-yl-diphosphate:oxidized ferredoxin oxidoreductase (hydrating) | H(+) + 2-C-methyl-D-erythritol 2,4-cyclic diphosphate(2-) + 2 reduced ferredoxin <-> 2 oxidized ferredoxin + H2O + 1-hydroxy-2-methyl-2-(E)-butenyl 4-diphosphate | intracellular | 1.17.7.1 | Kvar_1213 or MetaCyc_GHXG_1239_MONOMER | -
MNXR55241_i: R08210 | Dimethylallyl diphosphate + H2O + NAD(+) <-> H(+) + NADH(2-) + 1-hydroxy-2-methyl-2-(E)-butenyl 4-diphosphate | intracellular | 1.17.1.2 | Kvar_4371 | -
MNXR57060_i: isopentenyl-diphosphate:NAD(P)+ oxidoreductase | H2O + NADP(+) + Isopentenyl diphosphate <-> H(+) + NADPH + 1-hydroxy-2-methyl-2-(E)-butenyl 4-diphosphate | intracellular | 1.17.1.2 | Kvar_4371 or MetaCyc_GHXG_4445_MONOMER | -
MNXR55660_i: isopentenyl-diphosphate:NAD+ oxidoreductase | H2O + NAD(+) + Isopentenyl diphosphate <-> H(+) + NADH(2-) + 1-hydroxy-2-methyl-2-(E)-butenyl 4-diphosphate | intracellular | 1.17.1.2 | Kvar_4371 | -
MNXR7098_i: 2-trans,6-trans-farnesol:NADP+ 1-oxidoreductase | H(+) + (2E,6E)-farnesal + NADPH <-> (2E,6E)-farnesol + NADP(+) | intracellular | 1.1.1.216 | - | -
MNXR1102_i: ATP:4-(Cytidine 5'-diphospho)-2-C-methyl-D-erythritol 2-phosphotransferase | H(+) + 4-CDP-2-C-methyl-D-erythritol 2-phosphate + ADP <-> 4-CDP-2-C-methyl-D-erythritol(2-) + ATP | intracellular | 2.7.1.148 | Kvar_1945 or MetaCyc_GHXG_1988_MONOMER | -
MNXR3474_i: 2-Phospho-4-(cytidine 5'-diphospho)-2-C-methyl-D-erythritol CMP-lyase (cyclizing) | 4-CDP-2-C-methyl-D-erythritol 2-phosphate <-> 2-C-methyl-D-erythritol 2,4-cyclic diphosphate(2-) + CMP | intracellular | 4.6.1.12 | Kvar_0957 or MetaCyc_GHXG_973_MONOMER | -
MNXR55657_i: Isopentenyl-diphosphate delta3-delta2-isomerase | Dimethylallyl diphosphate <-> Isopentenyl diphosphate | intracellular | 5.3.3.2 | Kvar_0748 or MetaCyc_GHXG_761_MONOMER | -
MNXR55238_i: GPPSYN-RXN | Dimethylallyl diphosphate + Isopentenyl diphosphate <-> Geranyl diphosphate + diphosphate(3-) | intracellular | 2.5.1.1, 2.5.1.10, 2.5.1.29 | Kvar_4008 or MetaCyc_GHXG_508_MONOMER | -
MNXR55607_i: Geranyl-diphosphate:isopentenyl-diphosphate geranyltrans-transferase | Geranyl diphosphate + Isopentenyl diphosphate <-> diphosphate(3-) + Farnesyl diphosphate | intracellular | 2.5.1.1, 2.5.1.10, 2.5.1.29 | Kvar_4008 | -
MNXR55990_i: (2E,6E)-farnesyl-diphosphate:isopentenyl-diphosphate cistransferase (adding 8 isopentenyl units) | Farnesyl diphosphate + 8 Isopentenyl diphosphate <-> 8 diphosphate(3-) + Undecaprenyl diphosphate | intracellular | 2.5.1.31 | Kvar_4194 or MetaCyc_GHXG_4268_MONOMER | -
MNXR55805_i: (2E,6E)-farnesyl-diphosphate:isopentenyl-diphosphate farnesyltranstransferase (adding 5 isopentenyl units) | Farnesyl diphosphate + 5 Isopentenyl diphosphate <-> 5 diphosphate(3-) + all-trans-Octaprenyl diphosphate | intracellular | 2.5.1.90 | Kvar_0502 | -

Genes: Kvar_0802, Kvar_2219, Kvar_2870, Kvar_4009, MetaCyc_GHXG_4075_MONOMER, Kvar_4195, MetaCyc_GHXG_4269_MONOMER, Kvar_0956, MetaCyc_GHXG_972_MONOMER, Kvar_1945, MetaCyc_GHXG_1988_MONOMER, Kvar_0957, MetaCyc_GHXG_973_MONOMER, Kvar_1213, MetaCyc_GHXG_1239_MONOMER, Kvar_4371, MetaCyc_GHXG_4445_MONOMER, Kvar_0748, MetaCyc_GHXG_761_MONOMER, Kvar_4008, MetaCyc_GHXG_508_MONOMER, Kvar_4194, MetaCyc_GHXG_4268_MONOMER, Kvar_0502